One subsystem of 1359162.3 (emmamglass/PATHGENN), a genome-scale metabolic model of Anaplasma phagocytophilum str. Webster: 9 reactions and 4 genes.
The model file names no subsystems; reactions are grouped by the subsystem or pathway that their identifiers have in BiGG, VMH, KEGG or MetaCyc, so a group may be only a fragment of its pathway.
The model names genes by KEGG entries, such as aph:APH_0364. These are probably homologs, not this organism's own genes.

1. Propionyl-Coa Carboxylase, EC 6.4.1.3
   Propionyl-CoA + H2CO3 + ATP → D-methylmalonyl-CoA + ADP + Phosphate + H+  (cytosol)
   Genes: aph:APH_0364 or aph:APH_0415

2. (S)-3-Hydroxyisobutyryl-CoA hydro-lyase, EC 4.2.1.17
   Methacrylyl-CoA + H2O ⇌ (S)-3-Hydroxyisobutyryl-CoA  (cytosol)
   Genes: dex:HWD60_13890

3. Enoyl-Coa Hydratase, 3-Hydroxyisovaleryl-Coa Forming, EC 4.2.1.17
   Dimethylacryloyl-CoA + H2O ⇌ 3-Hydroxyisovaleryl-CoA  (cytosol)
   Genes: dex:HWD60_13890

4. Unsaturated Acyl-Coa Hydratase, EC 4.2.1.17
   2-methyl-3-hydroxy-butyryl-CoA ⇌ Tiglyl-CoA + H2O  (cytosol)
   Genes: dex:HWD60_13890

5. 3-Methyl-2-Oxobutanoate:Ferredoxin Oxidoreductase (Decarboxylating;Coa-2-Methylpropanoylating), EC 1.2.7.7
   CoA + 3-Methyl-2-oxobutanoate + 2 Oxidizedferredoxin ⇌ CO2 + H+ + Isobutyryl-CoA + 2 Reducedferredoxin  (cytosol)

6. 3-methyl-2-oxobutanoate dehydrogenase, 4-Methyl-2-oxopentanoate transforming, EC 1.2.4.4
   4MOP + TPP + H+ ⇌ 3-Methyl-1-hydroxybutyl-TPP + CO2  (cytosol)
   Genes: phm:PSMK_10410

7. 3-methyl-2-oxobutanoate dehydrogenase, 3-Methyl-2-oxopentanoate transforming, EC 1.2.4.4
   3MOP + TPP + H+ ⇌ 2-Methyl-1-hydroxybutyl-TPP + CO2  (cytosol)
   Genes: phm:PSMK_10410

8. 3-methyl-2-oxobutanoate dehydrogenase, 2-Methyl-1-hydroxypropyl-ThPP transforming, EC 1.2.4.4
   2-Methyl-1-hydroxypropyl-TPP + Lipoamide ⇌ TPP + S-(2-Methylpropionyl)-dihydrolipoamide  (cytosol)
   Genes: phm:PSMK_10410

9. 3-methyl-2-oxobutanoate dehydrogenase, EC 1.2.4.4
   TPP + H+ + 3-Methyl-2-oxobutanoate ⇌ CO2 + 2-Methyl-1-hydroxypropyl-TPP  (cytosol)
   Genes: phm:PSMK_10410

Subsystem: Valine, leucine and isoleucine degradation